Arnold2014_fum2_Cntl_Loopless_tpt1 (HAHerrmann/FluxSamplingCol0Fum2): photorespiration
Organism: Arabidopsis thaliana
11 reactions and 29 genes.

- Ribulose 1,5-bisphosphate + O2, oxygen → 3-Phosphoglycerate + 2 H+, proton + 2-Phosphoglycolate in the chloroplast. RuBisCO (EC 4.1.1.39), encoded by 8*(rbcL [ATCG00490]) and 8*(RBCS1B [AT5G38430] or RBCS2B [AT5G38420] or RBCS1A [AT1G67090] or RBCS3B [AT5G38410]). Closed in the default model.
- 2-Phosphoglycolate + H2O, water → Glycolate + Orthophosphate in the chloroplast. PGCA phosphorylase (EC 3.1.3.18), encoded by PGLP1 [AT5G36700] or AT5G36790 or PGLP2 [AT5G47760]. Closed in the default model.
- 2 Hydrogen peroxide → 2 H2O, water + O2, oxygen in the peroxisome. Catalase (EC 1.11.1.6), encoded by 4*(CAT3 [AT1G20620] or CAT1 [AT1G20630] or CAT2 [AT4G35090]). Closed in the default model.
- O2, oxygen + Glycolate → Glyoxylate + Hydrogen peroxide in the peroxisome. GCA oxidase (EC 1.1.3.15), encoded by GOX1 [AT3G14420] or GOX2 [AT3G14415] or HAOX2 [AT3G14150] or GOX3 [AT4G18360]. Closed in the default model.
- Malate + NAD+ → NADH + H+, proton + Oxaloacetate in the peroxisome. Mal dehydrogenase (EC 1.1.1.37), encoded by PMDH1 [AT2G22780] or PMDH2 [AT5G09660]. Closed in the default model.
- Hydroxypyruvate + H+, proton + NADH → Glycerate + NAD+ in the peroxisome. GCEA dehydrogenase (EC 1.1.1.29), encoded by HPR [AT1G68010]. Closed in the default model.
- Glycerate + ATP → 3-Phosphoglycerate + H+, proton + ADP in the chloroplast. GCEA kinase (EC 2.7.1.31), encoded by AT1G80380. Closed in the default model.
- Glycine + Lipoylprotein + H+, proton → CO2, carbon dioxide + Aminomethyldihydrolipoylprotein in the mitochondrion. Gly dehydrogenase (EC 1.4.4.2), encoded by 2*(GLDP1 [AT4G33010] or GLDP2 [AT2G26080]).
- Aminomethyldihydrolipoylprotein + 5,6,7,8-Tetrahydrofolate → Ammonia + Dihydrolipolprotein + 5,10-Methylenetetrahydrofolate in the mitochondrion. Aminomethyltransferase (EC 2.1.2.10), encoded by AT1G11860.
- Dihydrolipolprotein + NAD+ → H+, proton + Lipoylprotein + NADH in the mitochondrion. DHL dehydrogenase (EC 1.8.1.4), encoded by 2*(mtLPD1 [AT1G48030] or mtLPD2 [AT3G17240]).
- H2O, water + Glycine + 5,10-Methylenetetrahydrofolate ⇌ Serine + 5,6,7,8-Tetrahydrofolate in the mitochondrion. Gly hydroxymethyltransferase (EC 2.1.2.1), encoded by 4*(SHM1 [AT4G37930] or SHM2 [AT5G26780]).